One subsystem of GCF_001421785 (apachecolab/GEM-Generation-Pipeline), a genome-scale metabolic model of an organism or community that the file does not name: 6 reactions and 3 genes.
The model file names no subsystems; reactions are grouped by the subsystem or pathway that their identifiers have in BiGG, VMH, KEGG or MetaCyc, so a group may be only a fragment of its pathway.

- Nicotinate + 0.5 O2 => 6-Hydroxynicotinate in the cytosol. Nicotinic acid 6 Hydroxylase, encoded by WP_056425172.1 and WP_082441663.1.
- 6-Hydroxynicotinate + 2 H+ + NADH + O2 => CO2 + 2,5-Dihydroxypyridine + H2O + NAD+ in the cytosol. 6 hydroxynicotinic acid monooxygenase (EC 1.14.13.114), no gene assigned.
- 2,5-Dihydroxypyridine + O2 => H+ + N-Formyl maleamic acid in the cytosol. 2 5 dihydroxypyridine dioxygenase (EC 1.13.11.9), no gene assigned.
- H2O + N-Formyl maleamic acid => Formate + H+ + Maleamate in the cytosol. N Formyl maleate deformylase (EC 3.5.1.106), encoded by WP_056425259.1.
- H2O + Maleamate => Maleate + Ammonium in the cytosol. Pyrazinamidase (EC 3.5.1.107), no gene assigned.
- Maleate <=> Fumarate in the cytosol. Maleate cis trans isomerase (EC 5.2.1.1), no gene assigned.

Genes: WP_056425172.1, WP_082441663.1, WP_056425259.1

Subsystem: Aromatic Compounds Degradation, Nicotinic acid pathway